. (ModelSEED/MicrobiomeNotebooks): genome-scale metabolic model of Butyricimonas virosa DSM 23226
File Butyricimonas-virosa-DSM-23226-MAF-2 in the GitHub repository ModelSEED/MicrobiomeNotebooks.

The model has 1160 reactions, 1137 metabolites and 707 genes. Metabolites by compartment: cytosol 1058, extracellular 79.
The model file names no subsystems; reactions are grouped by the subsystem or pathway that their identifiers have in BiGG, VMH, KEGG or MetaCyc, so a group may be only a fragment of its pathway.

Subsystems (reactions, genes):
- Reactions with no subsystem: 273, 194
- Transport: 93, 94
- Exchange and demand reactions: 84, 0
- Purine metabolism: 54, 49
- Pyrimidine metabolism: 48, 26
- Fatty acid biosynthesis: 38, 18
- Porphyrin and chlorophyll metabolism: 31, 19
- Arginine and proline metabolism: 19, 15
- Glycine, serine and threonine metabolism: 19, 19
- Fatty acid elongation: 18, 3
- Folate biosynthesis: 17, 16
- Glycolysis / Gluconeogenesis: 17, 20
- Alanine, aspartate and glutamate metabolism: 17, 27
- Lipopolysaccharide biosynthesis: 17, 20
- Histidine metabolism: 16, 13
- Phenylalanine, tyrosine and tryptophan biosynthesis: 16, 9
- Cysteine and methionine metabolism: 15, 12
- Nicotinate and nicotinamide metabolism: 15, 12
- Lysine biosynthesis: 15, 8
- Pantothenate and CoA biosynthesis: 14, 6
- One carbon pool by folate: 13, 9
- Galactose metabolism: 12, 12
- Terpenoid backbone biosynthesis: 12, 7
- Amino sugar and nucleotide sugar metabolism: 12, 11
- Glycerophospholipid metabolism: 12, 7
- Fatty Acid Degradation: 11, 5
- Methane metabolism: 10, 5
- Riboflavin metabolism: 10, 5
- Thiamine metabolism: 9, 9
- Valine, leucine and isoleucine degradation: 9, 7
- Ubiquinone and other terpenoid-quinone biosynthesis: 9, 11
- Propanoate metabolism: 8, 8
- Pentose phosphate pathway: 8, 11
- biotin biosynthesis I: 8, 5
- Peptidoglycan biosynthesis: 7, 8
- Fructose and mannose metabolism: 7, 7
- Streptomycin biosynthesis: 7, 8
- Biotin metabolism: 7, 6
- Butanoate metabolism: 7, 11
- Benzoate degradation: 6, 2
- Vitamin B6 metabolism: 6, 5
- Lysine degradation: 6, 7
- Valine, leucine and isoleucine biosynthesis: 6, 1
- methanofuran biosynthesis: 6, 0
- Glyoxylate and dicarboxylate metabolism: 5, 5
- Phenylalanine metabolism: 5, 7
- Citrate cycle (TCA cycle): 5, 10
- Pyruvate metabolism: 5, 4
- Tryptophan metabolism: 4, 2
- archaetidylserine and archaetidylethanolamine biosynthesis: 4, 0
- superpathway of chorismate metabolism: 3, 3
- Taurine and hypotaurine metabolism: 3, 2
- Starch and sucrose metabolism: 3, 3
- D-Glutamine and D-glutamate metabolism: 3, 3
- beta-Alanine metabolism: 3, 3
- Pentose and glucuronate interconversions: 2, 3
- glycerol-3-phosphate to cytochrome bo oxidase electron transfer: 2, 3
- Inositol phosphate metabolism: 2, 1
- Carbon fixation in photosynthetic organisms: 2, 5
- Aminobenzoate degradation: 2, 3
- Nitrogen metabolism: 2, 1
- Glutathione metabolism: 2, 3
- Tyrosine metabolism: 2, 1
- D-Alanine metabolism: 2, 2
- aerobic respiration I (cytochrome c): 2, 4
- enterobacterial common antigen biosynthesis: 2, 5
- Glycerolipid metabolism: 2, 2
- long-chain fatty acid activation: 2, 4
- thiazole biosynthesis II (aerobic bacteria): 2, 2
- superpathway of fucose and rhamnose degradation: 2, 1
- coenzyme M biosynthesis I: 2, 0
- archaetidylinositol biosynthesis: 2, 0
- S-adenosyl-L-methionine cycle I: 1, 1
- superpathway of (Kdo)2-lipid A biosynthesis: 1, 1
- (aminomethyl)phosphonate degradation: 1, 1
- Caprolactam degradation: 1, 1
- L-lysine biosynthesis I: 1, 1
- glycerol degradation I: 1, 1
- superoxide radicals degradation: 1, 2
- rubber biosynthesis: 1, 1
- Lipid A-core biosynthesis (E. coli K-12): 1, 2
- heterolactic fermentation: 1, 1
- Synthesis and degradation of ketone bodies: 1, 1
- Sulfur metabolism: 1, 13
- hydrogen oxidation III (anaerobic, NADP): 1, 2
- pyruvate to cytochrome bo oxidase electron transfer: 1, 1
- Carbon fixation pathways in prokaryotes: 1, 2
- Styrene degradation: 1, 1
- 9-decynoate biosynthesis: 1, 3
- sedoheptulose bisphosphate bypass: 1, 2
- pentose phosphate pathway (oxidative branch) I: 1, 1
- lactate biosynthesis (archaea): 1, 1
- pyruvate fermentation to acetate and lactate I: 1, 1
- S-methyl-5'-thioadenosine degradation III: 1, 1
- coenzyme B/coenzyme M regeneration III (coenzyme F420-dependent): 1, 3
- ATP biosynthesis: 1, 7
- thiamine diphosphate biosynthesis I (E. coli): 1, 1
- biotin biosynthesis II: 1, 1
- thiazole biosynthesis I (facultative anaerobic bacteria): 1, 1
- methylerythritol phosphate pathway I: 1, 1
- lipoate biosynthesis and incorporation III (Bacillus): 1, 1
- Entner-Doudoroff pathway III (semi-phosphorylative): 1, 1
- coenzyme M biosynthesis II: 1, 1
- thioredoxin pathway: 1, 1
- glycogen degradation I: 1, 1
- thiazole component of thiamine diphosphate biosynthesis I: 1, 2
- tetrahydromethanopterin biosynthesis: 1, 1
- phosphopantothenate biosynthesis III (archaebacteria): 1, 1
- aminopropanol phosphate biosynthesis II: 1, 0
- L-lysine degradation VII: 1, 0
- L-isoleucine degradation I: 1, 0

Biomass reaction GramNegativeBiomass: 0.0332 DNA + 0.6256 Protein + 0.2202 mRNA + 0.00548423 CoM + 0.00548423 5-O-({[(2S)-1-{[(1S)-1-carboxylato-4-{[(1S)-1-carboxylato-4-{[(1S)-1,3-dicarboxylatopropyl]amino}-4-oxobutyl]amino}-4-oxobutyl]amino}-1-oxopropan-2-yl]oxy}phosphinato)-1-deoxy-1-(8-hydroxy-2,4-dioxo-2H-pyrimido[4,5-b]quinolin-3-id-10(4H)-yl)-D-ribitol + 0.00548423 Calomide + 0.00548423 HTP + 0.00548423 Tetrahydrofolate + 0.00548423 Acetyl-CoA + 0.00548423 CoA + 0.00548423 NAD + 0.00548423 NADH + 0.00548423 NADP + 0.00548423 NADPH + 0.00548423 Succinyl-CoA + 0.00548423 methanofuran b + 0.00548423 Putrescine + 0.00548423 Spermidine + 0.00548423 ACP + 0.0106068 2,3-bis-O-geranylgeranyl-sn-glycero-1-phosphoethanolamine + 0.0106068 (2S)-2,3-bis{[(3R,7R,11R)-3,7,11,15-tetramethylhexadecyl]oxy}propyl (1S,2R,3S,4S,5R,6R)-2,3,4,6-tetrahydroxy-5-(phosphonatooxy)cyclohexyl phosphate + 0.0106068 2,3-O-diphytanyl-sn-glycero-1-phospho-myo-inositol + 0.0106068 2,3-O-phytanyl-sn-glycero-1-phosphoethanolamine + 0.0106068 (2S,8S,12E,16E,20E)-2-azaniumyl-13,17,21,25-tetramethyl-5-oxido-8-{[(2E,6E,10E)-3,7,11,15-tetramethylhexadeca-2,6,10,14-tetraen-1-yl]oxy}-4,6,10-trioxa-5-phosphahexacosa-12,16,20,24-tetraen-1-oate 5-oxide + 0.0106068 (2S,8S,13R,17R,21R)-2-azaniumyl-13,17,21,25-tetramethyl-5-oxido-8-{[(3R,7R,11R)-3,7,11,15-tetramethylhexadecyl]oxy}-4,6,10-trioxa-5-phosphahexacosan-1-oate 5-oxide + 0.00432681 UDP-glucose + 0.00432681 UDP-galactose + 0.00432681 UDP-N-acetyl-D-galactosamine + 0.00432681 UDPglucuronate + 40 ATP + 40 H2O => 0.00548423 Dimethylbenzimidazole + 0.00548423 Cobinamide + 39.9945 ADP + 0.00548423 apo-ACP + 39.9945 Phosphate + 40 H+ + Biomass